Lactobacillus rhamnosus strain ASCC 3016 (Tjmoutinho/Lactobacillus): Vitamin B6 metabolism
Organism: Lacticaseibacillus rhamnosus
6 reactions and 4 genes.
The model file names no subsystems; reactions are grouped by the subsystem or pathway that their identifiers have in BiGG, VMH, KEGG or MetaCyc, so a group may be only a fragment of its pathway.

- H2O + NAD + D-Erythrose4-phosphate → NADH + 2 H+ + 4-Phosphoerythronate in the cytosol. D-erythrose 4-phosphate:NAD+ oxidoreductase (EC 1.2.1.72), encoded by 47715_._209_._peg_._2250.
- ATP + Pyridoxal ⇌ ADP + Pyridoxal phosphate + H+ in the cytosol. ATP:pyridoxal 5'-phosphotransferase (EC 2.7.1.35), encoded by 47715_._209_._peg_._419 or 47715_._209_._peg_._2626.
- H2O + 4-(Phosphonooxy)-threonine → Phosphate + 4-Hydroxy-L-threonine in the cytosol. O-Phospho-4-hydroxy-L-threonine phospho-lyase (adding water) (EC 4.2.3.1), encoded by 47715_._209_._peg_._2627.
- ATP + Pyridoxol ⇌ ADP + H+ + Pyridoxine phosphate in the cytosol. ATP:pyridoxine 5'-phosphotransferase (EC 2.7.1.-, 2.7.1.35), encoded by 47715_._209_._peg_._419 or 47715_._209_._peg_._2626.
- ATP + PM ⇌ ADP + H+ + Pyridoxamine phosphate in the cytosol. ATP:pyridoxal 5'-phosphotransferase (EC 2.7.1.35), encoded by 47715_._209_._peg_._419 or 47715_._209_._peg_._2626.
- L-Glutamine + Glyceraldehyde3-phosphate + D-Ribulose5-phosphate → 3 H2O + Phosphate + Pyridoxal phosphate + L-Glutamate + H+ in the cytosol. Pyridoxal 5-phosphate synthase, no gene assigned.